One subsystem of Path2Models BMID000000141940, a genome-scale metabolic model of Clostridium botulinum A str. ATCC 3502: 24 reactions and 22 genes.
The model assigns no subsystems; reactions are grouped by the KEGG pathway of their KEGG reaction, so a group may be only a fragment of its pathway. Arrows are two-way because the pipeline did not curate directions.

- H(+) + (6R)-5,10-methylenetetrahydrofolate + dUMP + NADPH ⇌ dTMP + NADP(+) + (6S)-5,6,7,8-tetrahydrofolate in the intracellular. 5,10-methylenetetrahydrofolate,NADPH:dUMP C-methyltransferase (EC 2.1.1.148), encoded by thyX [CBO3500] or MetaCyc_GJ72_3636_MONOMER.
- (6R)-5,10-methylenetetrahydrofolate + dUMP ⇌ dTMP + dihydrofolate(2-) in the intracellular. 5,10-Methylenetetrahydrofolate:dUMP C-methyltransferase (EC 2.1.1.45), encoded by CBO_RS03975 [CBO0768] or MetaCyc_GJ72_834_MONOMER.
- H(+) + dihydrofolate(2-) + NADPH ⇌ NADP(+) + (6S)-5,6,7,8-tetrahydrofolate in the intracellular. 5,6,7,8-tetrahydrofolate:NADP+ oxidoreductase (EC 1.5.1.3), no gene assigned.
- H(+) + (6R)-5,10-methylenetetrahydrofolate + NADPH ⇌ 5-methyltetrahydrofolate(2-) + NADP(+) in the intracellular. 5-methyltetrahydrofolate:NADP+ oxidoreductase (EC 1.5.1.20, 1.7.99.5), encoded by metF [CBO1621].
- L-methionine zwitterion + (6S)-5,6,7,8-tetrahydrofolate ⇌ homocysteine zwitterion + 5-methyltetrahydrofolate(2-) in the intracellular. 5-Methyltetrahydrofolate:L-homocysteine S-methyltransferase (EC 2.1.1.13, 2.1.1.14), encoded by CBO_RS08020 [CBO1623] or MetaCyc_GJ72_1678_MONOMER.
- H(+) + NADH(2-) + (6R)-5,10-methylenetetrahydrofolate ⇌ 5-methyltetrahydrofolate(2-) + NAD(+) in the intracellular. 5-methyltetrahydrofolate:NAD+ oxidoreductase (EC 1.5.1.20), encoded by metF [CBO1621] or MetaCyc_GJ72_1678_MONOMER.
- 2 H(+) + 2 reduced ferredoxin + (6R)-5,10-methylenetetrahydrofolate ⇌ 2 oxidized ferredoxin + 5-methyltetrahydrofolate(2-) in the intracellular. 5-methyltetrahydrofolate:ferredoxin oxidoreductase (EC 1.5.7.1), encoded by metF [CBO1621].
- H(+) + 5-methyltetrahydrofolate(2-) + dimethyl sulfide ⇌ trimethylsulfonium + (6S)-5,6,7,8-tetrahydrofolate in the intracellular. Trimethylsulfonium:tetrahydrofolate N-methyltransferase (EC 2.1.1.19), no gene assigned.
- H(+) + N(2)-formyl-N(1)-(5-phospho-D-ribosyl)glycinamide(2-) + (6S)-5,6,7,8-tetrahydrofolate ⇌ 10-formyltetrahydrofolate(2-) + N(1)-(5-phospho-D-ribosyl)glycinamide(1-) in the intracellular. 10-Formyltetrahydrofolate:5'-phosphoribosylglycinamide formyltransferase (EC 2.1.2.2), encoded by purN [CBO2874] or purH [CBO2873] or CBO_RS17505 [CBO3523] or MetaCyc_GJ72_2966_MONOMER.
- 10-formyltetrahydrofolate(2-) + 5-amino-1-(5-phospho-D-ribosyl)imidazole-4-carboxamide(2-) ⇌ 5-formamido-1-(5-phospho-D-ribosyl)imidazole-4-carboxamide(2-) + (6S)-5,6,7,8-tetrahydrofolate in the intracellular. 10-Formyltetrahydrofolate:5'-phosphoribosyl-5-amino-4-imidazolecarboxamide formyltransferase (EC 2.1.2.3), encoded by purH [CBO2873] or purN [CBO2874] or CBO_RS17505 [CBO3523] or MetaCyc_GJ72_2965_MONOMER.
- (6R)-5,10-methylenetetrahydrofolate + H2O + glycine ⇌ L-serine + (6S)-5,6,7,8-tetrahydrofolate in the intracellular. 5,10-Methylenetetrahydrofolate:glycine hydroxymethyltransferase (EC 2.1.2.1), encoded by glyA [CBO2595] or gcvT [CBO0696] or MetaCyc_GJ72_2677_MONOMER.
- NH4(+) + dihydrolipoylprotein + (6R)-5,10-methylenetetrahydrofolate ⇌ (6S)-5,6,7,8-tetrahydrofolate + S(8)-aminomethyldihydrolipoylprotein in the intracellular. S-aminomethyldihydrolipoylprotein:(6S)-tetrahydrofolate aminomethyltransferase (ammonia-forming) (EC 2.1.2.10), encoded by gcvT [CBO0696] or glyA [CBO2595].
- H2O + N(1)-(5-phospho-D-ribosyl)glycinamide(1-) + (6R)-5,10-methenyltetrahydrofolate ⇌ 2 H(+) + N(2)-formyl-N(1)-(5-phospho-D-ribosyl)glycinamide(2-) + (6S)-5,6,7,8-tetrahydrofolate in the intracellular. R04326 (EC 2.1.2.2), encoded by purN [CBO2874].
- (6S)-5,6,7,8-tetrahydrofolate + N-formylmethionyl-tRNA(fMet) ⇌ 10-formyltetrahydrofolate(2-) + Met-tRNA(Met) in the intracellular. 10-Formyltetrahydrofolate:L-methionyl-tRNA N-formyltransferase (EC 2.1.2.9), encoded by fmt [CBO2509].
- H2O + (6R)-5,10-methenyltetrahydrofolate ⇌ H(+) + 10-formyltetrahydrofolate(2-) in the intracellular. 5,10-Methenyltetrahydrofolate 5-hydrolase (decyclizing) (EC 3.5.4.9, 6.3.4.3), encoded by CBO_RS05925 [CBO1172] or MetaCyc_GJ72_1238_MONOMER.
- ATP + formate + (6S)-5,6,7,8-tetrahydrofolate ⇌ 10-formyltetrahydrofolate(2-) + ADP + phosphate in the intracellular. Formate:tetrahydrofolate ligase (ADP-forming) (EC 3.5.4.9, 6.3.4.3), encoded by CBO_RS17505 [CBO3523] or purH [CBO2873] or purN [CBO2874] or MetaCyc_GJ72_3670_MONOMER.
- H2O + 10-formyltetrahydrofolate(2-) ⇌ H(+) + formate + (6S)-5,6,7,8-tetrahydrofolate in the intracellular. 10-Formyltetrahydrofolate amidohydrolase (EC 3.5.1.10), no gene assigned.
- D-alanine zwitterion + (6R)-5,10-methylenetetrahydrofolate + H2O ⇌ 2-methylserine zwitterion + (6S)-5,6,7,8-tetrahydrofolate in the intracellular. 5,10-Methylenetetrahydrofolate:D-alanine 2-hydroxymethyltransferase (EC 2.1.2.7), encoded by gcvT [CBO0696] or glyA [CBO2595].
- glycine + 5-formimidoyltetrahydrofolate(2-) ⇌ N-formimidoylglycine zwitterion + (6S)-5,6,7,8-tetrahydrofolate in the intracellular. 5-Formiminotetrahydrofolate:glycine N-formiminotransferase (EC 2.1.2.4), encoded by MetaCyc_GJ72_3212_MONOMER.
- (6R)-5,10-methylenetetrahydrofolate + NAD(+) ⇌ NADH(2-) + (6R)-5,10-methenyltetrahydrofolate in the intracellular. 5,10-methylenetetrahydrofolate:NAD+ oxidoreductase (EC 1.5.1.15, 1.5.1.5), encoded by CBO_RS05925 [CBO1172] or MetaCyc_GJ72_1239_MONOMER.
- (6R)-5,10-methylenetetrahydrofolate + NADP(+) ⇌ (6R)-5,10-methenyltetrahydrofolate + NADPH in the intracellular. 5,10-methylenetetrahydrofolate:NADP+ oxidoreductase (EC 1.5.1.5), encoded by CBO_RS05925 [CBO1172] or MetaCyc_GJ72_1239_MONOMER.
- H(+) + ATP + 5-Formyltetrahydrofolate ⇌ H(+) + (6R)-5,10-methenyltetrahydrofolate + ADP + phosphate in the intracellular. 5-Formyltetrahydrofolate cyclo-ligase (ADP-forming) (EC 6.3.3.2), encoded by CBO_RS12775 [CBO2607].
- H2O + (6R)-5,10-methenyltetrahydrofolate ⇌ H(+) + 5-Formyltetrahydrofolate in the intracellular. S-Aminomethyldihydrolipoylprotein:(6S)-tetrahydrofolate aminomethyltransferase (ammonia-forming) (EC 2.1.2.10), encoded by gcvT [CBO0696].
- 2 H(+) + 5-formimidoyltetrahydrofolate(2-) ⇌ NH4(+) + (6R)-5,10-methenyltetrahydrofolate in the intracellular. 5-Formiminotetrahydrofolate ammonia-lyase (cyclizing) (EC 4.3.1.4), encoded by MetaCyc_GJ72_1238_MONOMER.

Genes: purN, purH, CBO_RS17505, MetaCyc_GJ72_2966_MONOMER, MetaCyc_GJ72_2965_MONOMER, thyX, MetaCyc_GJ72_3636_MONOMER, CBO_RS03975, MetaCyc_GJ72_834_MONOMER, glyA, gcvT, MetaCyc_GJ72_2677_MONOMER, CBO_RS08020, MetaCyc_GJ72_1678_MONOMER, metF, CBO_RS05925, MetaCyc_GJ72_1238_MONOMER, MetaCyc_GJ72_1239_MONOMER, CBO_RS12775, fmt, MetaCyc_GJ72_3670_MONOMER, MetaCyc_GJ72_3212_MONOMER

Subsystem: One carbon pool by folate